Vitamin B12 metabolism in Eubacterium rectale M104/1
Subsystem of AGORA 1.03 Eubacterium rectale M104/1, a genome-scale metabolic model of Eubacterium rectale M104/1. It holds 32 reactions and 19 genes.

1. Cobinamide adenyltransferase (CBIAT), EC 2.5.1.17
   ATP + Cobinamide + H+ ⇌ Adenosyl cobinamide + triphosphate(5-)  (cytosol)
   Genes: 657317.3.peg.1467

2. Adenosyl cobinamide kinase (ADOCBIK), EC 2.7.1.156
   Adenosyl cobinamide + ATP → Adenosyl cobinamide phosphate + ADP + H+  (cytosol)
   Genes: 657317.3.peg.218

3. Adenosyl cobinamide phosphate guanyltransferase (ACBIPGT), EC 2.7.7.62
   Adenosyl cobinamide phosphate + GTP + H+ → Adenosine-GDP-cobinamide + Diphosphate  (cytosol)
   Genes: 657317.3.peg.218

4. Adenosylcobalamin 5-phosphate synthase (ADOCBLS), EC 2.7.8.26
   Adenosine-GDP-cobinamide + N1-(alpha-D-ribosyl)-5,6-dimethylbenzimidazole → Adenosylcobalamin + GMP + H+  (cytosol)
   Genes: 657317.3.peg.217

5. cob(I)alamin adenosyltransferase (CBLAT), EC 2.5.1.17
   ATP + Cob(I)alamin + H+ ⇌ Adenosylcobalamin + triphosphate(5-)  (cytosol)
   Genes: 657317.3.peg.1467

6. Adenosyl cobinamide kinase (GTP) (ADOCBIK2)
   Adenosyl cobinamide + GTP → Adenosyl cobinamide phosphate + GDP + H+  (cytosol)
   Genes: 657317.3.peg.218

7. precorrin-3B C17-methyltransferase (PC17M), EC 2.1.1.131
   S-Adenosyl-L-methionine + Precorrin 3B → S-Adenosyl-L-homocysteine + 3 H+ + Precorrin 4  (cytosol)
   Genes: 657317.3.peg.208

8. precorrin-4 C11-methyltransferase (PC11M), EC 2.1.1.133
   S-Adenosyl-L-methionine + Precorrin 4 → S-Adenosyl-L-homocysteine + H+ + Precorrin 5  (cytosol)
   Genes: 657317.3.peg.210

9. precorrin-6Y C5,15-methyltransferase (decarboxylating) (PC6YM), EC 2.1.1.132
   2 S-Adenosyl-L-methionine + Precorrin 6B → 2 S-Adenosyl-L-homocysteine + CO2 + 2 H+ + Precorrin 8  (cytosol)
   Genes: 657317.3.peg.207 or 657317.3.peg.207

10. precorrin-8X methylmutase (PC8XM), EC 5.4.99.61
   H+ + Precorrin 8 → Hydrogenobyrinate  (cytosol)
   Genes: 657317.3.peg.212

11. Hydrogenobyrinate  <=> Hydrogenobyrinate a,c diamide (R05224)
   2 ATP + 2 L-glutamine + H2O + Hydrogenobyrinate → 2 ADP + 2 L-glutamate(1-) + H+ + Hydrogenobyrinate a,c diamide + Diphosphate  (cytosol)
   Genes: 657317.3.peg.206

12. alpha-ribazole 5-phosphate phosphatase (RZ5PP), EC 3.1.3.73
   N1-(5-Phospho-alpha-D-ribosyl)-5,6-dimethylbenzimidazole + H2O → phosphate + N1-(alpha-D-ribosyl)-5,6-dimethylbenzimidazole  (cytosol)
   Genes: 657317.3.peg.215

13. threonine-phosphate decarboxylase (THRPD)
   H+ + L-Threonine O-3-phosphate → D-1-Aminopropan-2-ol O-phosphate + CO2  (cytosol)
   Genes: 657317.3.peg.115 or 657317.3.peg.213

14. adenosylcobinamide-phosphate synthase (ADCPS2), EC 6.3.1.10
   adenosyl-cobyric acid + D-1-Aminopropan-2-ol O-phosphate + ATP → Adenosyl cobinamide phosphate + ADP + H+ + phosphate  (cytosol)
   Genes: 657317.3.peg.214

15. uroporphyrinogen methyltransferase (UPP3MT), EC 2.1.1.107
   2 S-Adenosyl-L-methionine + Uroporphyrinogen III → 2 S-Adenosyl-L-homocysteine + dihydrosirohydrochlorin + H+  (cytosol)
   Genes: 657317.3.peg.2847 and 657317.3.peg.2850

16. precorrin-2 C20-methyltransferase (PC20M), EC 2.1.1.130
   S-Adenosyl-L-methionine + dihydrosirohydrochlorin → S-Adenosyl-L-homocysteine + H+ + Precorrin 3 A  (cytosol)
   Genes: 657317.3.peg.2669

17. sirohydrochlorin cobaltochelatase (SHCHCC), EC 4.99.1.3
   Co2+ + dihydrosirohydrochlorin → cobalt-precorrin 2 + 3 H+  (cytosol)
   Genes: 657317.3.peg.2850

18. precorrin-2 C20-methyltransferase (CPC2MT), EC 2.1.1.151
   S-Adenosyl-L-methionine + cobalt-precorrin 2 → S-Adenosyl-L-homocysteine + cobalt-precorrin 3 + H+  (cytosol)
   Genes: 657317.3.peg.2669

19. precorrin-3B C17-methyltransferase (CPC3MT), EC 2.1.1.131
   S-Adenosyl-L-methionine + cobalt-precorrin 3 → S-Adenosyl-L-homocysteine + cobalt-precorrin 4  (cytosol)
   Genes: 657317.3.peg.208

20. precorrin-4 C11-methyltransferase (CPC4MT), EC 2.1.1.133
   S-Adenosyl-L-methionine + cobalt-precorrin 4 → S-Adenosyl-L-homocysteine + cobalt-precorrin 5 + H+  (cytosol)
   Genes: 657317.3.peg.210

21. precorrin-5 C1-methyltransferase (CPC5MT), EC 2.1.1.-
   S-Adenosyl-L-methionine + cobalt-precorrin 5 + H2O → acetaldehyde + S-Adenosyl-L-homocysteine + cobalt-precorrin 6 + H+  (cytosol)
   Genes: 657317.3.peg.211

22. precorrin-6A reductase (CPC6R), EC 1.3.1.54
   cobalt-precorrin 6 + H+ + NADPH → cobalt-dihydro-precorrin 6 + NADP+  (cytosol)
   Genes: 657317.3.peg.211

23. precorrin-6Y C5,15-methyltransferase (decarboxylating) (CPC6MT), EC 2.1.1.132
   2 S-Adenosyl-L-methionine + cobalt-dihydro-precorrin 6 → 2 S-Adenosyl-L-homocysteine + CO2 + cobalt-precorrin 8 + H+  (cytosol)
   Genes: 657317.3.peg.207

24. precorrin-8X methylmutase (CPC8MM), EC 5.4.99.60
   cobalt-precorrin 8 ⇌ Cobyrinate  (cytosol)
   Genes: 657317.3.peg.212

25. Cob(II)yrinate a,c-diamide synthase (glutamine-hydrolysing) (CYRDAS)
   2 ATP + Cobyrinate + 2 L-glutamine + H2O → 2 ADP + Cob(II)yrinate a,c diamide + 2 L-glutamate(1-) + H+ + Diphosphate  (cytosol)
   Genes: 657317.3.peg.206

26. cob(II)yrinic acid a,c-diamide reductase (CYRDAR)
   2 Cob(II)yrinate a,c diamide + NADH → 2 Cob(I)yrinate a,c diamide + H+ + NAD+  (cytosol)
   Genes: 657317.3.peg.206

27. cob(I)yrinic acid a,c-diamide adenosyltransferase (CYRDAAT), EC 2.5.1.17
   ATP + Cob(I)yrinate a,c diamide + H+ → Adenosyl cobyrinate diamide + triphosphate(5-)  (cytosol)
   Genes: 657317.3.peg.1467

28. adenosylcobyric acid synthase (glutamine-hydrolysing) (ADCYRS), EC 6.3.5.10
   Adenosyl cobyrinate diamide + 4 ATP + 4 L-glutamine + 4 H2O → adenosyl-cobyric acid + 4 ADP + 4 L-glutamate(1-) + 4 H+ + 4 phosphate  (cytosol)
   Genes: 657317.3.peg.220

29. adenosylcobinamide-phosphate synthase (ADCPS1), EC 6.3.1.10
   adenosyl-cobyric acid + 1-Aminopropan-2-ol + ATP → Adenosyl cobinamide + ADP + H+ + phosphate  (cytosol)
   Genes: 657317.3.peg.214

30. sirohydrochlorin dehydrogenase (NAD) (SHCHD2), EC 1.3.1.76
   dihydrosirohydrochlorin + NAD+ → H+ + NADH + sirohydrochlorin  (cytosol)
   Genes: 657317.3.peg.2847 and 657317.3.peg.2850

31. sirohydrochlorin cobaltochelatase, irreversible (SHCHCC2)
   Co2+ + sirohydrochlorin → cobalt-precorrin 2 + H+  (cytosol)
   Genes: 657317.3.peg.224 and 657317.3.peg.225

32. sirohydrochlorin ferrochelatase (SHCHF), EC 4.99.1.4
   Fe2+ + sirohydrochlorin → 3 H+ + Siroheme  (cytosol)
   Genes: 657317.3.peg.2850

Genes: 657317.3.peg.218, 657317.3.peg.214, 657317.3.peg.220, 657317.3.peg.217, 657317.3.peg.1467, 657317.3.peg.2669, 657317.3.peg.208, 657317.3.peg.210, 657317.3.peg.211, 657317.3.peg.207, 657317.3.peg.212, 657317.3.peg.206, 657317.3.peg.215, 657317.3.peg.2850, 657317.3.peg.224, 657317.3.peg.225, 657317.3.peg.2847, 657317.3.peg.115, 657317.3.peg.213